One subsystem of Achromobacter xylosoxidans GCA_000967095.1 (cristalzucsd/Achromobacter_xylosoxidans), a genome-scale metabolic model of Achromobacter xylosoxidans: 31 reactions and 74 genes.
The model file names no subsystems; reactions are grouped by the subsystem or pathway that their identifiers have in BiGG, VMH, KEGG or MetaCyc, so a group may be only a fragment of its pathway.

- Glycerol 3-phosphate + Ubiquinone-8 => Dihydroxyacetone phosphate + Ubiquinol-8 in the cytoplasm. Glycerol-3-phosphate dehydrogenase (ubiquinone-8), encoded by G_CCH08352__46__1 [CCH08352.1] or G_CCH09456__46__1 [CCH09456.1]. Rhea 28753, 28752; MetaNetX MNXR99880.
- H+ + Oxidized thioredoxin + Nicotinamide adenine dinucleotide phosphate - reduced => Nicotinamide adenine dinucleotide phosphate + Reduced thioredoxin in the cytoplasm. Thioredoxin reductase (NADPH) (EC 1.8.1.9, 1.6.4.5), encoded by G_CCH05786__46__1 [CCH05786.1] or G_CCH04773__46__1 [CCH04773.1] or G_CCH08372__46__1 [CCH08372.1] or G_CCH08407__46__1 [CCH08407.1]. KEGG R02016; MetaNetX MNXR104766.
- H+ + Ubiquinone-8 + Nicotinamide adenine dinucleotide - reduced => Nicotinamide adenine dinucleotide + Ubiquinol-8 in the cytoplasm. NADH dehydrogenase (ubiquinone-8 ), encoded by G_CCH06987__46__1 [CCH06987.1] or (G_CCH04595__46__1 [CCH04595.1] and G_CCH04594__46__1 [CCH04594.1] and G_CCH04593__46__1 [CCH04593.1] and G_CCH04592__46__1 [CCH04592.1] and G_CCH04591__46__1 [CCH04591.1] and G_CCH04590__46__1 [CCH04590.1] and G_CCH04589__46__1 [CCH04589.1] and G_CCH04588__46__1 [CCH04588.1] and G_CCH04587__46__1 [CCH04587.1] and G_CCH04586__46__1 [CCH04586.1] and G_CCH04585__46__1 [CCH04585.1] and G_CCH04584__46__1 [CCH04584.1] and G_CCH04583__46__1 [CCH04583.1]). Rhea 29109, 29107; MetaNetX MNXR101872.
- 2 H+ [periplasm] + Nicotinamide adenine dinucleotide phosphate [cytoplasm] + Nicotinamide adenine dinucleotide - reduced [cytoplasm] => 2 H+ [cytoplasm] + Nicotinamide adenine dinucleotide [cytoplasm] + Nicotinamide adenine dinucleotide phosphate - reduced [cytoplasm]. NAD(P) transhydrogenase (periplasm) (EC 1.6.1.1), encoded by G_CCH04173__46__1 [CCH04173.1] and G_CCH04171__46__1 [CCH04171.1]. MetaNetX MNXR104805.
- 4 H+ [periplasm] + ADP [cytoplasm] + Phosphate [cytoplasm] <=> 3 H+ [cytoplasm] + ATP [cytoplasm] + H2O [cytoplasm]. ATP synthase (four protons for one ATP) (periplasm) (EC 3.6.3.14), encoded by G_CCH05772__46__1 [CCH05772.1] and G_CCH05772__46__1 [CCH05772.1] and G_CCH05772__46__1 [CCH05772.1] and G_CCH05769__46__1 [CCH05769.1] and G_CCH05768__46__1 [CCH05768.1] and G_CCH05768__46__1 [CCH05768.1] and (G_CCH05766__46__1 [CCH05766.1] or G_CCH05766__46__1 [CCH05766.1]) and G_CCH05765__46__1 [CCH05765.1]. MetaNetX MNXR96136.
- H2O [periplasm] + D-Glucose [periplasm] + Ubiquinone-8 [cytoplasm] => H+ [periplasm] + D-Gluconate [periplasm] + Ubiquinol-8 [cytoplasm]. Glucose dehydrogenase (ubiquinone-8 as acceptor) (periplasm), encoded by G_CCH08538__46__1 [CCH08538.1]. MetaNetX MNXR100177.
- 2 H+ [cytoplasm] + 0.5 O2 [cytoplasm] + Ubiquinol-8 [cytoplasm] => 2 H+ [periplasm] + H2O [cytoplasm] + Ubiquinone-8 [cytoplasm]. Cytochrome oxidase bd (ubiquinol-8: 2 protons) (periplasm), encoded by (G_CCH05125__46__1 [CCH05125.1] or G_CCH06846__46__1 [CCH06846.1] or G_CCH06501__46__1 [CCH06501.1]) and (G_CCH05124__46__1 [CCH05124.1] or G_CCH06845__46__1 [CCH06845.1] or G_CCH06502__46__1 [CCH06502.1]) and G_CCH06503__46__1 [CCH06503.1]. MetaNetX MNXR97031.
- Ubiquinone-8 + L-Lactate => Ubiquinol-8 + Pyruvate in the cytoplasm. L-Lactate dehydrogenase (ubiquinone) (EC 1.1.2.3), encoded by G_CCH06155__46__1 [CCH06155.1] or G_CCH07980__46__1 [CCH07980.1] or G_CCH08551__46__1 [CCH08551.1] or G_CCH09268__46__1 [CCH09268.1] or G_CCH06692__46__1 [CCH06692.1] or G_CCH06474__46__1 [CCH06474.1]. MetaNetX MNXR101273.
- H2O + Ubiquinone-8 + Pyruvate => Acetate + Ubiquinol-8 + CO2 in the cytoplasm. Pyruvate oxidase, encoded by G_CCH07106__46__1 [CCH07106.1]. Rhea 29168, 29170; MetaNetX MNXR103067.
- H+ + Ubiquinone-8 + Nicotinamide adenine dinucleotide phosphate - reduced => Ubiquinol-8 + Nicotinamide adenine dinucleotide phosphate in the cytoplasm. NADPH Quinone Reductase (Ubiquinone-8), encoded by G_CCH04585__46__1 [CCH04585.1] or G_CCH08390__46__1 [CCH08390.1] or G_CCH04583__46__1 [CCH04583.1] or G_CCH04584__46__1 [CCH04584.1]. Rhea 29114, 29112; MetaNetX MNXR101891.
- ATP + Diphosphate => Inorganic triphosphate + ADP in the cytoplasm. Polyphosphate kinase, encoded by G_CCH07530__46__1 [CCH07530.1].
- Phosphate + ATP => ADP + Diphosphate in the cytoplasm. Polyphosphate kinase, encoded by G_CCH07530__46__1 [CCH07530.1].
- Ubiquinone-8 + D-Lactate => Ubiquinol-8 + Pyruvate in the cytoplasm. D-lactate dehydrogenase, encoded by G_CCH06922__46__1 [CCH06922.1]. Rhea 29081, 29080; MetaNetX MNXR101039.
- 2 O2 + Ubiquinol-8 => 2 H+ + 2 Superoxide anion + Ubiquinone-8 in the cytoplasm. Quinol monooxygenase (Ubiquinol-8), no gene assigned. Rhea 29176, 29178; MetaNetX MNXR103392.
- 2 H+ [cytoplasm] + Ubiquinone-8 [cytoplasm] + Hydrogen [cytoplasm] => 2 H+ [periplasm] + Ubiquinol-8 [cytoplasm]. Hydrogenase (ubiquinone-8: 2 protons) (periplasm), encoded by G_CCH04595__46__1 [CCH04595.1] or G_CCH04595__46__1 [CCH04595.1]. Rhea 29062, 29061; MetaNetX MNXR100753.
- 4 H+ [cytoplasm] + 0.5 O2 [cytoplasm] + Ubiquinol-8 [cytoplasm] => 4 H+ [periplasm] + H2O [cytoplasm] + Ubiquinone-8 [cytoplasm]. Cytochrome oxidase bo3 (ubiquinol-8: 4 protons) (periplasm), encoded by (G_CCH07245__46__1 [CCH07245.1] or G_CCH07169__46__1 [CCH07169.1]) and (G_CCH07246__46__1 [CCH07246.1] or G_CCH07246__46__1 [CCH07246.1] or G_CCH07170__46__1 [CCH07170.1]) and (G_CCH07244__46__1 [CCH07244.1] or G_CCH07168__46__1 [CCH07168.1]) and (G_CCH07167__46__1 [CCH07167.1] or G_CCH07243__46__1 [CCH07243.1]). MetaNetX MNXR97036.
- 4 H+ [cytoplasm] + Ubiquinone-8 [cytoplasm] + Nicotinamide adenine dinucleotide - reduced [cytoplasm] => 3 H+ [periplasm] + Nicotinamide adenine dinucleotide [cytoplasm] + Ubiquinol-8 [cytoplasm]. NADH dehydrogenase (ubiquinone-8 & 3 protons) (periplasm) (EC 1.6.5.3), encoded by G_CCH04469__46__1 [CCH04469.1]. MetaNetX MNXR101864.
- Crotonobetaine + ATP + Coenzyme A => ADP + Phosphate + Crotonobetainyl-CoA in the cytoplasm. Crotonobetaine-CoA Ligase, encoded by G_CCH08798__46__1 [CCH08798.1]. Rhea 30081, 30079; MetaNetX MNXR96937.
- L-Carnitinyl-CoA <=> H2O + Crotonobetainyl-CoA in the cytoplasm. Carnityl-CoA dehydratse (EC 4.2.1.149), encoded by G_CCH05237__46__1 [CCH05237.1]. Rhea 28339, 28341; KEGG R10675; MetaNetX MNXR96900.
- ATP + D-Carnitine + Coenzyme A => ADP + Phosphate + D-carnitinyl-CoA in the cytoplasm. D-Carnitine-CoA Ligase, encoded by G_CCH08798__46__1 [CCH08798.1]. Rhea 30544, 30543; MetaNetX MNXR96901.
- L-Carnitinyl-CoA <=> D-carnitinyl-CoA in the cytoplasm. Carnitine-CoA racemase (EC 5.1.1), encoded by G_CCH05237__46__1 [CCH05237.1]. Rhea 30541, 30542; MetaNetX MNXR96896.
- ATP + L-Carnitine + Coenzyme A => ADP + Phosphate + L-Carnitinyl-CoA in the cytoplasm. Carnitine-CoA Ligase, encoded by G_CCH08798__46__1 [CCH08798.1]. MetaNetX MNXR96895.
- 2 H+ [cytoplasm] + Formate [periplasm] + Ubiquinone-8 [cytoplasm] => H+ [periplasm] + Ubiquinol-8 [cytoplasm] + CO2 [periplasm]. Formate dehydrogenase (quinone-8) (periplasm), encoded by G_CCH05817__46__1 [CCH05817.1] and (G_CCH05816__46__1 [CCH05816.1] or G_CCH05816__46__1 [CCH05816.1]) and G_CCH05815__46__1 [CCH05815.1]. Rhea 29077, 29075; MetaNetX MNXR99478.
- Ubiquinone-8 + Succinate => Ubiquinol-8 + Fumarate in the cytoplasm. Succinate dehydrogenase (irreversible), encoded by G_CCH04432__46__1 [CCH04432.1] and G_CCH04431__46__1 [CCH04431.1] and G_CCH04434__46__1 [CCH04434.1] and G_CCH04433__46__1 [CCH04433.1] and G_CCH04430__46__1 [CCH04430.1] and G_CCH06629__46__1 [CCH06629.1]. Rhea 29190, 29189; MetaNetX MNXR99641.
- Nicotinamide adenine dinucleotide + Nicotinamide adenine dinucleotide phosphate - reduced => Nicotinamide adenine dinucleotide phosphate + Nicotinamide adenine dinucleotide - reduced in the cytoplasm. NAD transhydrogenase (EC 1.6.1.3, 1.6.1.2, 1.6.1.1), encoded by G_CCH04173__46__1 [CCH04173.1] and G_CCH04172__46__1 [CCH04172.1] and G_CCH04171__46__1 [CCH04171.1]. Rhea 11692, 11695; KEGG R00112; MetaNetX MNXR101898.
- 5 H+ + 3 Nicotinamide adenine dinucleotide - reduced + Nitrite => 3 Nicotinamide adenine dinucleotide + Ammonium + 2 H2O in the cytoplasm. Nitrite Reductase (NADH) (EC 1.7.1.4, 1.7.1.15), encoded by G_CCH07145__46__1 [CCH07145.1] and G_CCH07144__46__1 [CCH07144.1]. Rhea 24629, 24628; KEGG R00787; MetaNetX MNXR102062.
- Glycerol 3-phosphate + 2-Demethylmenaquinone 8 => Dihydroxyacetone phosphate + 2-Demethylmenaquinol 8 in the cytoplasm. Glycerol-3-phosphate dehydrogenase (demethylmenaquinone-8) (EC 1.1.99.5), encoded by G_CCH06512__46__1 [CCH06512.1]. MetaNetX MNXR99882.
- 2-Demethylmenaquinol 8 + Dimethyl sulfoxide => 2-Demethylmenaquinone 8 + H2O + Dimethyl sulfide in the cytoplasm. Dimethyl sulfoxide reductase (Demethylmenaquinol 8), encoded by G_CCH08003__46__1 [CCH08003.1] and G_CCH08004__46__1 [CCH08004.1] and G_CCH08005__46__1 [CCH08005.1]. Rhea 30589, 30587; MetaNetX MNXR97531.
- 2 H+ [cytoplasm] + 2-Demethylmenaquinone 8 [cytoplasm] + Hydrogen [cytoplasm] => 2 H+ [periplasm] + 2-Demethylmenaquinol 8 [cytoplasm]. Hydrogenase (Demethylmenaquinone-8: 2 protons) (periplasm) (EC 1.18.99.1), encoded by G_CCH08003__46__1 [CCH08003.1]. MetaNetX MNXR100755.
- H+ [periplasm] + Trimethylamine N-oxide [periplasm] + 2-Demethylmenaquinol 8 [cytoplasm] => H2O [periplasm] + Trimethylamine [periplasm] + 2-Demethylmenaquinone 8 [cytoplasm]. Trimethylamine N-oxide reductase (demethylmenaquinol 8) (periplasm), encoded by G_CCH08001__46__1 [CCH08001.1] and G_CCH08000__46__1 [CCH08000.1]. MetaNetX MNXR104881.
- Dimethyl sulfoxide [periplasm] + 2-Demethylmenaquinol 8 [cytoplasm] => H2O [periplasm] + Dimethyl sulfide [periplasm] + 2-Demethylmenaquinone 8 [cytoplasm]. Dimethyl sulfoxide reductase (Demethylmenaquinol 8) (periplasm), encoded by G_CCH08000__46__1 [CCH08000.1] and G_CCH08001__46__1 [CCH08001.1]. MetaNetX MNXR97532.

Subsystem: Oxidative Phosphorylation